Sphingolipid metabolism in Lacticaseibacillus rhamnosus
Subsystem of Lactobacillus rhamnosus strain CNCM-I-3698 (Tjmoutinho/Lactobacillus), a genome-scale metabolic model of Lacticaseibacillus rhamnosus. It holds 4 reactions and 3 genes.
The model file names no subsystems; reactions are grouped by the subsystem or pathway that their identifiers have in BiGG, VMH, KEGG or MetaCyc, so a group may be only a fragment of its pathway.

- H2O + LacCer <=> Galactose + Glucocerebroside in the cytosol. beta-D-Galactosyl-1,4-beta-D-glucosylceramide galactohydrolase (EC 3.2.1.23), encoded by 47715__SBML_DOTZSBML_DOT__peg_._2430.
- H2O + LacCer <=> beta D-Galactose + Glucocerebroside in the cytosol. beta-D-Galactosyl-1,4-beta-D-glucosylceramide galactohydrolase (EC 3.2.1.23), encoded by 47715__SBML_DOTZSBML_DOT__peg_._2430.
- H2O + Sphingomyelin <=> H+ + Ceramide + Phosphocholine in the cytosol. Sphingomyelin cholinephosphohydrolase (EC 3.1.4.12), encoded by 47715__SBML_DOTZSBML_DOT__peg_._1469.
- Neu5Ac + Cerebroside <=> H2O + GM4 in the cytosol. Acylneuraminyl hydrolase (EC 3.2.1.18), encoded by 47715__SBML_DOTZSBML_DOT__peg_._1577.